AGORA2 Helicobacter pylori CPY6261: Transport, periplasmatic
Organism: Helicobacter pylori CPY6261
216 reactions.
Reactions are grouped by the subsystem they have in other AGORA2 strains.

1. 7-Aminoclonazepam diffusion extracellular to periplasm
   7-Aminoclonazepam [extracellular] ⇌ 7-Aminoclonazepam [periplasm]

2. 7-Aminoclonazepam transport, reversible, hypothetical reaction, periplasmatic
   7-Aminoclonazepam [periplasm] ⇌ 7-Aminoclonazepam [cytoplasm]

3. acetoacetate diffusion extracellular to periplasm
   Acetoacetate [extracellular] ⇌ Acetoacetate [periplasm]

4. Acetoacetate Transport via Proton Symport, periplasmatic
   Acetoacetate [periplasm] + H+ [periplasm] ⇌ Acetoacetate [cytoplasm] + H+ [cytoplasm]

5. acetate diffusion extracellular to periplasm
   Acetate [extracellular] ⇌ Acetate [periplasm]

6. acetate transporter, periplasmatic
   Acetate [periplasm] ⇌ Acetate [cytoplasm]

7. Adenine diffusion extracellular to periplasm
   Adenine [extracellular] ⇌ Adenine [periplasm]

8. Adenosylcobalamin diffusion extracellular to periplasm
   Adenosylcobalamin [extracellular] ⇌ Adenosylcobalamin [periplasm]

9. Adenosylcobalamin transport via ABC system, periplasmatic
   Adenosylcobalamin [periplasm] + ATP [cytoplasm] + H2O [cytoplasm] → Adenosylcobalamin [cytoplasm] + ADP [cytoplasm] + H+ [cytoplasm] + phosphate [cytoplasm]

10. 2-Oxoglutarate diffusion extracellular to periplasm
   2-Oxoglutarate [extracellular] ⇌ 2-Oxoglutarate [periplasm]

11. 2-oxoglutarate reversible transport via symport, periplasmatic
   2-Oxoglutarate [periplasm] + H+ [periplasm] ⇌ 2-Oxoglutarate [cytoplasm] + H+ [cytoplasm]

12. L-alanyl-L-aspartate diffusion extracellular to periplasm
   L-alanyl-L-aspartate [extracellular] ⇌ L-alanyl-L-aspartate [periplasm]

13. L-alanyl-L-aspartate transport via ABC system, periplasmatic
   L-alanyl-L-aspartate [periplasm] + ATP [cytoplasm] + H2O [cytoplasm] → ADP [cytoplasm] + L-alanyl-L-aspartate [cytoplasm] + H+ [cytoplasm] + phosphate [cytoplasm]

14. L-alanyl-L-glutamine diffusion extracellular to periplasm
   L-alanyl-L-glutamine [extracellular] ⇌ L-alanyl-L-glutamine [periplasm]

15. L-alanyl-L-glutamine transport via ABC system, periplasmatic
   L-alanyl-L-glutamine [periplasm] + ATP [cytoplasm] + H2O [cytoplasm] → ADP [cytoplasm] + L-alanyl-L-glutamine [cytoplasm] + H+ [cytoplasm] + phosphate [cytoplasm]

16. L-alanyl-L-glutamate diffusion extracellular to periplasm
   L-alanyl-L-glutamate [extracellular] ⇌ L-alanyl-L-glutamate [periplasm]

17. L-alanyl-L-glutamate transport via ABC system, periplasmatic
   L-alanyl-L-glutamate [periplasm] + ATP [cytoplasm] + H2O [cytoplasm] → ADP [cytoplasm] + L-alanyl-L-glutamate [cytoplasm] + H+ [cytoplasm] + phosphate [cytoplasm]

18. L-alanylglycine diffusion extracellular to periplasm
   L-alanylglycine [extracellular] ⇌ L-alanylglycine [periplasm]

19. L-alanylglycine transport via ABC system, periplasmatic
   L-alanylglycine [periplasm] + ATP [cytoplasm] + H2O [cytoplasm] → ADP [cytoplasm] + L-alanylglycine [cytoplasm] + H+ [cytoplasm] + phosphate [cytoplasm]

20. L-alanyl-L-histidine diffusion extracellular to periplasm
   L-alanyl-L-histidine [extracellular] ⇌ L-alanyl-L-histidine [periplasm]

21. L-alanyl-L-histidine transport via ABC system, periplasmatic
   L-alanyl-L-histidine [periplasm] + ATP [cytoplasm] + H2O [cytoplasm] → ADP [cytoplasm] + L-alanyl-L-histidine [cytoplasm] + H+ [cytoplasm] + phosphate [cytoplasm]

22. L-alanyl-L-leucine diffusion extracellular to periplasm
   L-alanyl-L-leucine [extracellular] ⇌ L-alanyl-L-leucine [periplasm]

23. L-alanyl-L-leucine transport via ABC system, periplasmatic
   L-alanyl-L-leucine [periplasm] + ATP [cytoplasm] + H2O [cytoplasm] → ADP [cytoplasm] + L-alanyl-L-leucine [cytoplasm] + H+ [cytoplasm] + phosphate [cytoplasm]

24. L-alanyl-L-threonine diffusion extracellular to periplasm
   L-alanyl-L-threonine [extracellular] ⇌ L-alanyl-L-threonine [periplasm]

25. L-alanyl-L-threonine transport via ABC system, periplasmatic
   L-alanyl-L-threonine [periplasm] + ATP [cytoplasm] + H2O [cytoplasm] → ADP [cytoplasm] + L-alanyl-L-threonine [cytoplasm] + H+ [cytoplasm] + phosphate [cytoplasm]

26. L-alanine diffusion extracellular to periplasm
   L-alanine [extracellular] ⇌ L-alanine [periplasm]

27. L-Alanine Reversible Transport via Proton Symport, periplasmatic
   L-alanine [periplasm] + H+ [periplasm] ⇌ L-alanine [cytoplasm] + H+ [cytoplasm]

28. 7-Amino Nitrozepam diffusion extracellular to periplasm
   7-Amino Nitrozepam [extracellular] ⇌ 7-Amino Nitrozepam [periplasm]

29. 7-Amino Nitrozepam transport, reversible, hypothetical reaction, periplasmatic
   7-Amino Nitrozepam [periplasm] ⇌ 7-Amino Nitrozepam [cytoplasm]

30. L-arginine diffusion extracellular to periplasm
   L-arginine [extracellular] ⇌ L-arginine [periplasm]

31. L arginine transport in via proton symport, periplasmatic
   L-arginine [periplasm] + H+ [periplasm] → L-arginine [cytoplasm] + H+ [cytoplasm]

32. L-asparagine diffusion extracellular to periplasm
   L-asparagine [extracellular] ⇌ L-asparagine [periplasm]

33. L-asparagine reversible transport via proton symport, periplasmatic
   L-asparagine [periplasm] + H+ [periplasm] ⇌ L-asparagine [cytoplasm] + H+ [cytoplasm]

34. L-aspartate diffusion extracellular to periplasm
   L-aspartate [extracellular] ⇌ L-aspartate [periplasm]

35. L-aspartate reversible transport via proton symport, periplasmatic
   L-aspartate [periplasm] + H+ [periplasm] ⇌ L-aspartate [cytoplasm] + H+ [cytoplasm]

36. Biotin diffusion extracellular to periplasm
   Biotin [extracellular] ⇌ Biotin [periplasm]

37. butyrate diffusion extracellular to periplasm
   Butyrate [extracellular] ⇌ Butyrate [periplasm]

38. Butyrate Transport via Proton Symport, Reversible, periplasmatic
   Butyrate [periplasm] + H+ [periplasm] ⇌ Butyrate [cytoplasm] + H+ [cytoplasm]

39. Benzamide transport via proton symport, periplasm
   Benzamide [periplasm] + H+ [periplasm] ⇌ Benzamide [cytoplasm] + H+ [cytoplasm]

40. beta-glucuronidase reaction product export Benzoate, periplasmatic
   benzoate [cytoplasm] → benzoate [periplasm]

41. benzoate diffusion extracellular to periplasm
   benzoate [extracellular] ⇌ benzoate [periplasm]

42. chenodeoxycholate diffusion extracellular to periplasm
   chenodeoxycholate [extracellular] ⇌ chenodeoxycholate [periplasm]

43. calcium(2+) diffusion extracellular to periplasm, EC 3.6.3.8
   calcium(2+) [extracellular] ⇌ calcium(2+) [periplasm]

44. Calcium transport via proton antiport, irreversible, periplasmatic
   calcium(2+) [periplasm] + H+ [cytoplasm] → calcium(2+) [cytoplasm] + H+ [periplasm]

45. cadmium transport out via ABC system, periplasmatic
   ATP [cytoplasm] + Cadmium [cytoplasm] + H2O [cytoplasm] → ADP [cytoplasm] + Cadmium [periplasm] + H+ [cytoplasm] + phosphate [cytoplasm]

46. Cadmium diffusion extracellular to periplasm
   Cadmium [extracellular] ⇌ Cadmium [periplasm]

47. L-cysteinylglycine diffusion extracellular to periplasm
   L-cysteinylglycine [extracellular] ⇌ L-cysteinylglycine [periplasm]

48. L-cysteinylglycine transport via ABC system, periplasmatic
   ATP [cytoplasm] + L-cysteinylglycine [periplasm] + H2O [cytoplasm] → ADP [cytoplasm] + L-cysteinylglycine [cytoplasm] + H+ [cytoplasm] + phosphate [cytoplasm]

49. Chloramphenicol diffusion extracellular to periplasm
   Chloramphenicol [extracellular] ⇌ Chloramphenicol [periplasm]

50. Chloramphenicol transport, reversible, hypothetical reaction, periplasmatic
   Chloramphenicol [periplasm] ⇌ Chloramphenicol [cytoplasm]

51. Cholate diffusion extracellular to periplasm
   Cholate [extracellular] ⇌ Cholate [periplasm]

52. Chloride diffusion extracellular to periplasm
   Chloride [extracellular] ⇌ Chloride [periplasm]

53. Major Facilitator(MFS) TCDB:2.A.1.14.6, periplasmatic
   Chloride [periplasm] ⇌ Chloride [cytoplasm]

54. carbon dioxide diffusion extracellular to periplasm
   CO2 [extracellular] ⇌ CO2 [periplasm]

55. CO2 Transporter via Diffusion, periplasmatic
   CO2 [periplasm] ⇌ CO2 [cytoplasm]

56. Co2+ diffusion extracellular to periplasm
   Co2+ [extracellular] ⇌ Co2+ [periplasm]

57. cobalt transport in/out via permease (no H+), periplasmatic
   Co2+ [cytoplasm] ⇌ Co2+ [periplasm]

58. Cu2+ diffusion extracellular to periplasm
   Cu2+ [extracellular] ⇌ Cu2+ [periplasm]

59. Copper transport via ABC system, periplasmatic
   ATP [cytoplasm] + Cu2+ [periplasm] + H2O [cytoplasm] → ADP [cytoplasm] + Cu2+ [cytoplasm] + H+ [cytoplasm] + phosphate [cytoplasm]

60. Copper export via ATPase, periplasmatic
   ATP [cytoplasm] + Cu2+ [cytoplasm] + H2O [cytoplasm] → ADP [cytoplasm] + Cu2+ [periplasm] + H+ [cytoplasm] + phosphate [cytoplasm]

61. L-cysteine diffusion extracellular to periplasm
   L-cysteine [extracellular] ⇌ L-cysteine [periplasm]

62. L-cysteine reversible transport via proton symport, periplasmatic
   L-cysteine [periplasm] + H+ [periplasm] ⇌ L-cysteine [cytoplasm] + H+ [cytoplasm]

63. Clonazepam diffusion extracellular to periplasm
   Clonazepam [extracellular] ⇌ Clonazepam [periplasm]

64. Clonazepam transport, reversible, hypothetical reaction, periplasmatic
   Clonazepam [periplasm] ⇌ Clonazepam [cytoplasm]

65. deoxycholic acid diffusion extracellular to periplasm
   deoxycholic acid [extracellular] ⇌ deoxycholic acid [periplasm]

66. glycochenodeoxycholate diffusion extracellular to periplasm
   glycochenodeoxycholate [extracellular] ⇌ glycochenodeoxycholate [periplasm]

67. Fe2+ diffusion extracellular to periplasm
   Fe2+ [extracellular] ⇌ Fe2+ [periplasm]

68. iron (II) transport via ABC system, periplasmatic
   ATP [cytoplasm] + Fe2+ [periplasm] + H2O [cytoplasm] → ADP [cytoplasm] + Fe2+ [cytoplasm] + H+ [cytoplasm] + phosphate [cytoplasm]

69. Fe3+ diffusion extracellular to periplasm
   Fe3+ [extracellular] ⇌ Fe3+ [periplasm]

70. iron (III) transport via ABC system, periplasmatic, EC 3.6.3.30
   ATP [cytoplasm] + Fe3+ [periplasm] + H2O [cytoplasm] → ADP [cytoplasm] + Fe3+ [cytoplasm] + H+ [cytoplasm] + phosphate [cytoplasm]

71. Folate diffusion extracellular to periplasm
   Folate [extracellular] ⇌ Folate [periplasm]

72. FOLt, periplasmatic
   Folate [periplasm] + H+ [periplasm] ⇌ Folate [cytoplasm] + H+ [cytoplasm]

73. Fumarate diffusion extracellular to periplasm
   Fumarate [extracellular] ⇌ Fumarate [periplasm]

74. fumarate reversible transport via symport, periplasmatic
   Fumarate [periplasm] + H+ [periplasm] ⇌ Fumarate [cytoplasm] + H+ [cytoplasm]

75. D-Galactose diffusion extracellular to periplasm
   D-Galactose [extracellular] ⇌ D-Galactose [periplasm]

76. D-Galactose Transport via Proton Symport, periplasmatic
   D-Galactose [periplasm] + 2 H+ [periplasm] ⇌ D-Galactose [cytoplasm] + 2 H+ [cytoplasm]

77. Glycocholate diffusion extracellular to periplasm
   glycocholate [extracellular] ⇌ glycocholate [periplasm]

78. D-gluconate diffusion extracellular to periplasm
   D-gluconate [extracellular] ⇌ D-gluconate [periplasm]

79. D-gluconate transport via proton symport, reversible, periplasmatic
   D-gluconate [periplasm] + H+ [periplasm] ⇌ D-gluconate [cytoplasm] + H+ [cytoplasm]

80. D-glucose diffusion extracellular to periplasm
   D-glucose [extracellular] ⇌ D-glucose [periplasm]

81. D-glucose transport in via proton symport, periplasmatic
   D-glucose [periplasm] + H+ [periplasm] → D-glucose [cytoplasm] + H+ [cytoplasm]

82. L-glutamine diffusion extracellular to periplasm
   L-glutamine [extracellular] ⇌ L-glutamine [periplasm]

83. L-glutamine transport via ABC system, periplasmatic, EC 3.6.3.21
   ATP [cytoplasm] + L-glutamine [periplasm] + H2O [cytoplasm] → ADP [cytoplasm] + L-glutamine [cytoplasm] + H+ [cytoplasm] + phosphate [cytoplasm]

84. L-glutamate diffusion extracellular to periplasm
   L-glutamate [extracellular] ⇌ L-glutamate [periplasm]

85. Na+/glutamate symport (reversible), periplasmatic
   L-glutamate [periplasm] + Sodium [periplasm] ⇌ L-glutamate [cytoplasm] + Sodium [cytoplasm]

86. Glycyl-L-asparagine diffusion extracellular to periplasm
   Glycyl-L-asparagine [extracellular] ⇌ Glycyl-L-asparagine [periplasm]

87. Glycyl-L-asparagine transport via ABC system, periplasmatic
   ATP [cytoplasm] + Glycyl-L-asparagine [periplasm] + H2O [cytoplasm] → ADP [cytoplasm] + Glycyl-L-asparagine [cytoplasm] + H+ [cytoplasm] + phosphate [cytoplasm]

88. Glycyl-L-aspartate diffusion extracellular to periplasm
   Glycyl-L-aspartate [extracellular] ⇌ Glycyl-L-aspartate [periplasm]

89. Glycyl-L-aspartate transport via ABC system, periplasmatic
   ATP [cytoplasm] + Glycyl-L-aspartate [periplasm] + H2O [cytoplasm] → ADP [cytoplasm] + Glycyl-L-aspartate [cytoplasm] + H+ [cytoplasm] + phosphate [cytoplasm]

90. glycine betaine diffusion extracellular to periplasm
   glycine betaine [extracellular] ⇌ glycine betaine [periplasm]

91. Glycine betaine transport via ABC system, periplasmatic
   ATP [cytoplasm] + glycine betaine [periplasm] + H2O [cytoplasm] → ADP [cytoplasm] + glycine betaine [cytoplasm] + H+ [cytoplasm] + phosphate [cytoplasm]

92. Gly-Cys diffusion extracellular to periplasm
   Gly-Cys [extracellular] ⇌ Gly-Cys [periplasm]

93. Gly-Cys ABC transporter, periplasmatic
   ATP [cytoplasm] + Gly-Cys [periplasm] + H2O [cytoplasm] → ADP [cytoplasm] + Gly-Cys [cytoplasm] + H+ [cytoplasm] + phosphate [cytoplasm]

94. Glycerol diffusion extracellular to periplasm
   Glycerol [extracellular] ⇌ Glycerol [periplasm]

95. Glycerol Transport via Channel, periplasmatic
   Glycerol [cytoplasm] ⇌ Glycerol [periplasm]

96. Glycyl-L-glutamine diffusion extracellular to periplasm
   Glycyl-L-glutamine [extracellular] ⇌ Glycyl-L-glutamine [periplasm]

97. Glycyl-L-glutamine transport via ABC system, periplasmatic
   ATP [cytoplasm] + Glycyl-L-glutamine [periplasm] + H2O [cytoplasm] → ADP [cytoplasm] + Glycyl-L-glutamine [cytoplasm] + H+ [cytoplasm] + phosphate [cytoplasm]

98. Glycyl-L-glutamate diffusion extracellular to periplasm
   Glycyl-L-glutamate [extracellular] ⇌ Glycyl-L-glutamate [periplasm]

99. Glycyl-L-glutamate transport via ABC system, periplasmatic
   ATP [cytoplasm] + Glycyl-L-glutamate [periplasm] + H2O [cytoplasm] → ADP [cytoplasm] + Glycyl-L-glutamate [cytoplasm] + H+ [cytoplasm] + phosphate [cytoplasm]

100. Glycylleucine diffusion extracellular to periplasm
   Glycylleucine [extracellular] ⇌ Glycylleucine [periplasm]

101. Transport of Glycylleucine by the Apical Pept1 Amino Acid Transporters, periplasmatic
   Glycylleucine [periplasm] + H+ [periplasm] → Glycylleucine [cytoplasm] + H+ [cytoplasm]

102. Glycyl-L-methionine diffusion extracellular to periplasm
   Glycyl-L-methionine [extracellular] ⇌ Glycyl-L-methionine [periplasm]

103. Glycyl-L-methionine transport via ABC system, periplasmatic
   ATP [cytoplasm] + Glycyl-L-methionine [periplasm] + H2O [cytoplasm] → ADP [cytoplasm] + Glycyl-L-methionine [cytoplasm] + H+ [cytoplasm] + phosphate [cytoplasm]

104. Glycylphenylalanine diffusion extracellular to periplasm
   Glycylphenylalanine [extracellular] ⇌ Glycylphenylalanine [periplasm]

105. Glycyl-L-phenylalanine transport via ABC system, periplasmatic
   ATP [cytoplasm] + Glycylphenylalanine [periplasm] + H2O [cytoplasm] → ADP [cytoplasm] + Glycylphenylalanine [cytoplasm] + H+ [cytoplasm] + phosphate [cytoplasm]

106. Glycylproline diffusion extracellular to periplasm
   Glycylproline [extracellular] ⇌ Glycylproline [periplasm]

107. Glycyl-L-proline transport via ABC system, periplasmatic
   ATP [cytoplasm] + Glycylproline [periplasm] + H2O [cytoplasm] → ADP [cytoplasm] + Glycylproline [cytoplasm] + H+ [cytoplasm] + phosphate [cytoplasm]

108. Glycyl-L-tyrosine diffusion extracellular to periplasm
   Glycyl-L-tyrosine [extracellular] ⇌ Glycyl-L-tyrosine [periplasm]

109. Glycyl-L-tyrosine transport via ABC system, periplasmatic
   ATP [cytoplasm] + Glycyl-L-tyrosine [periplasm] + H2O [cytoplasm] → ADP [cytoplasm] + Glycyl-L-tyrosine [cytoplasm] + H+ [cytoplasm] + phosphate [cytoplasm]

110. Glycine diffusion extracellular to periplasm
   Glycine [extracellular] ⇌ Glycine [periplasm]

111. Water diffusion extracellular to periplasm
   H2O [extracellular] ⇌ H2O [periplasm]

112. H2O Transport via Diffusion, periplasmatic
   H2O [periplasm] ⇌ H2O [cytoplasm]

113. Hydrogen sulfide diffusion extracellular to periplasm
   Hydrogen sulfide [extracellular] ⇌ Hydrogen sulfide [periplasm]

114. h2s transport (diffusion), periplasmatic
   Hydrogen sulfide [periplasm] ⇌ Hydrogen sulfide [cytoplasm]

115. Mercury (Hg+2) ABC transporter, periplasmatic
   ATP [cytoplasm] + H2O [cytoplasm] + Hg2+ [cytoplasm] → ADP [cytoplasm] + H+ [cytoplasm] + Hg2+ [periplasm] + phosphate [cytoplasm]

116. Hg2+ diffusion extracellular to periplasm
   Hg2+ [extracellular] ⇌ Hg2+ [periplasm]

117. L-histidine diffusion extracellular to periplasm
   L-histidine [extracellular] ⇌ L-histidine [periplasm]

118. L-histidine reversible transport via proton symport, periplasmatic
   H+ [periplasm] + L-histidine [periplasm] ⇌ H+ [cytoplasm] + L-histidine [cytoplasm]

119. Hypoxanthine diffusion extracellular to periplasm
   Hypoxanthine [extracellular] ⇌ Hypoxanthine [periplasm]

120. Hypoxanthine Transport, periplasmatic
   Hypoxanthine [periplasm] ⇌ Hypoxanthine [cytoplasm]

121. proton diffusion extracellular to periplasm
   H+ [extracellular] ⇌ H+ [periplasm]

122. L-isoleucine diffusion extracellular to periplasm
   L-isoleucine [extracellular] ⇌ L-isoleucine [periplasm]

123. L-isoleucine reversible transport via proton symport, periplasmatic
   H+ [periplasm] + L-isoleucine [periplasm] ⇌ H+ [cytoplasm] + L-isoleucine [cytoplasm]

124. potassium diffusion extracellular to periplasm
   potassium [extracellular] ⇌ potassium [periplasm]

125. potassium transport via uniport reversible (facilitated diffusion), periplasmatic
   potassium [periplasm] ⇌ potassium [cytoplasm]

126. ZN2t4, periplasmatic
   H+ [periplasm] + potassium [periplasm] + Zinc [cytoplasm] ⇌ H+ [cytoplasm] + potassium [cytoplasm] + Zinc [periplasm]

127. Zinc diffusion extracellular to periplasm
   Zinc [extracellular] ⇌ Zinc [periplasm]

128. L-lactate diffusion extracellular to periplasm
   L-lactate [extracellular] ⇌ L-lactate [periplasm]

129. L-Lactate Reversible Transport via Proton Symport, periplasmatic
   H+ [periplasm] + L-lactate [periplasm] ⇌ H+ [cytoplasm] + L-lactate [cytoplasm]

130. L-leucine diffusion extracellular to periplasm
   L-leucine [extracellular] ⇌ L-leucine [periplasm]

131. L-leucine reversible transport via proton symport, periplasmatic
   H+ [periplasm] + L-leucine [periplasm] ⇌ H+ [cytoplasm] + L-leucine [cytoplasm]

132. Glycodeoxycholic Acid diffusion extracellular to periplasm
   Glycodeoxycholic Acid [extracellular] ⇌ Glycodeoxycholic Acid [periplasm]

133. (S)-malate(2-) diffusion extracellular to periplasm
   L-malate [extracellular] ⇌ L-malate [periplasm]

134. na1[c]/malate symporter, periplasmatic
   L-malate [periplasm] + Sodium [periplasm] ⇌ L-malate [cytoplasm] + Sodium [cytoplasm]

135. L-malate reversible transport via proton symport, periplasmatic
   H+ [periplasm] + L-malate [periplasm] ⇌ H+ [cytoplasm] + L-malate [cytoplasm]

136. L-methionyl-L-alanine diffusion extracellular to periplasm
   L-methionyl-L-alanine [extracellular] ⇌ L-methionyl-L-alanine [periplasm]

137. L-methionyl-L-alanine transport via ABC system, periplasmatic
   ATP [cytoplasm] + H2O [cytoplasm] + L-methionyl-L-alanine [periplasm] → ADP [cytoplasm] + H+ [cytoplasm] + L-methionyl-L-alanine [cytoplasm] + phosphate [cytoplasm]

138. L-methionine-R-sulfoxide diffusion extracellular to periplasm
   L-methionine-R-sulfoxide [extracellular] ⇌ L-methionine-R-sulfoxide [periplasm]

139. L-methionine R-oxide transport via ABC system, periplasmatic
   ATP [cytoplasm] + H2O [cytoplasm] + L-methionine-R-sulfoxide [periplasm] → ADP [cytoplasm] + H+ [cytoplasm] + L-methionine-R-sulfoxide [cytoplasm] + phosphate [cytoplasm]

140. L-Methionine Sulfoxide diffusion extracellular to periplasm
   L-Methionine Sulfoxide [extracellular] ⇌ L-Methionine Sulfoxide [periplasm]

141. L-methionine S-oxide transport via ABC system, periplasmatic
   ATP [cytoplasm] + H2O [cytoplasm] + L-Methionine Sulfoxide [periplasm] → ADP [cytoplasm] + H+ [cytoplasm] + L-Methionine Sulfoxide [cytoplasm] + phosphate [cytoplasm]

142. D-Methionine diffusion extracellular to periplasm
   D-Methionine [extracellular] ⇌ D-Methionine [periplasm]

143. D-methionine transport via ABC system, periplasmatic
   ATP [cytoplasm] + H2O [cytoplasm] + D-Methionine [periplasm] → ADP [cytoplasm] + H+ [cytoplasm] + D-Methionine [cytoplasm] + phosphate [cytoplasm]

144. L-methionine diffusion extracellular to periplasm
   L-methionine [extracellular] ⇌ L-methionine [periplasm]

145. L-methionine transport via ABC system, periplasmatic
   ATP [cytoplasm] + H2O [cytoplasm] + L-methionine [periplasm] → ADP [cytoplasm] + H+ [cytoplasm] + L-methionine [cytoplasm] + phosphate [cytoplasm]

146. magnesium diffusion extracellular to periplasm
   magnesium [extracellular] ⇌ magnesium [periplasm]

147. magnesium transport via ABC system, periplasmatic
   ATP [cytoplasm] + H2O [cytoplasm] + magnesium [periplasm] → ADP [cytoplasm] + H+ [cytoplasm] + magnesium [cytoplasm] + phosphate [cytoplasm]

148. magnesium transport in/out via permease (no H+), periplasmatic
   magnesium [cytoplasm] ⇌ magnesium [periplasm]

149. Menaquinone Secretion/ Uptake (Menaquinone 8), periplasmatic
   Menaquinone 8 [cytoplasm] ⇌ Menaquinone 8 [periplasm]

150. Menaquinone 8 diffusion extracellular to periplasm
   Menaquinone 8 [extracellular] ⇌ Menaquinone 8 [periplasm]

151. Mn2+ diffusion extracellular to periplasm
   Mn2+ [extracellular] ⇌ Mn2+ [periplasm]

152. manganese transport in via proton symport, periplasmatic
   H+ [periplasm] + Mn2+ [periplasm] → H+ [cytoplasm] + Mn2+ [cytoplasm]

153. Sodium diffusion extracellular to periplasm
   Sodium [extracellular] ⇌ Sodium [periplasm]

154. nark, periplasmatic
   Nitrite [cytoplasm] → Nitrite [periplasm]

155. Nitrite diffusion extracellular to periplasm
   Nitrite [extracellular] ⇌ Nitrite [periplasm]

156. sodium transport out via proton antiport, periplasmatic
   H+ [periplasm] + Sodium [cytoplasm] → H+ [cytoplasm] + Sodium [periplasm]

157. Nicotinamide transport by proton symport reversible, periplasmatic
   H+ [cytoplasm] + Nicotinamide [cytoplasm] ⇌ H+ [periplasm] + Nicotinamide [periplasm]

158. Nicotinamide diffusion extracellular to periplasm
   Nicotinamide [extracellular] ⇌ Nicotinamide [periplasm]

159. Nitrosochloramphenicol diffusion extracellular to periplasm
   Nitrosochloramphenicol [extracellular] ⇌ Nitrosochloramphenicol [periplasm]

160. Nitrosochloramphenicol transport, reversible, hypothetical reaction, periplasmatic
   Nitrosochloramphenicol [periplasm] ⇌ Nitrosochloramphenicol [cytoplasm]

161. Transport of Ammonium ion, periplasmatic
   Ammonium [periplasm] ⇌ Ammonium [cytoplasm]

162. Ammonium diffusion extracellular to periplasm
   Ammonium [extracellular] ⇌ Ammonium [periplasm]

163. nickel diffusion extracellular to periplasm
   nickel [extracellular] ⇌ nickel [periplasm]

164. nickel transport via ABC system, periplasmatic
   ATP [cytoplasm] + H2O [cytoplasm] + nickel [periplasm] → ADP [cytoplasm] + H+ [cytoplasm] + nickel [cytoplasm] + phosphate [cytoplasm]

165. Nitrazepam, Benzalin, Neozepam diffusion extracellular to periplasm
   Nitrazepam, Benzalin, Neozepam [extracellular] ⇌ Nitrazepam, Benzalin, Neozepam [periplasm]

166. Nitrazepam transport, reversible, hypothetical reaction, periplasmatic
   Nitrazepam, Benzalin, Neozepam [periplasm] ⇌ Nitrazepam, Benzalin, Neozepam [cytoplasm]

167. O2 transport in via diffusion, periplasmatic
   O2 [periplasm] → O2 [cytoplasm]

168. O2 diffusion extracellular to periplasm
   O2 [extracellular] ⇌ O2 [periplasm]

169. Lead diffusion extracellular to periplasm
   Lead [extracellular] ⇌ Lead [periplasm]

170. Lead (Pb+2) ABC transporter, periplasmatic
   ATP [cytoplasm] + H2O [cytoplasm] + Lead [cytoplasm] → ADP [cytoplasm] + H+ [cytoplasm] + Lead [periplasm] + phosphate [cytoplasm]

171. Protoheme diffusion extracellular to periplasm
   Protoheme [extracellular] ⇌ Protoheme [periplasm]

172. Heme transport via ABC system, periplasmatic
   ATP [cytoplasm] + H2O [cytoplasm] + Protoheme [periplasm] → ADP [cytoplasm] + H+ [cytoplasm] + Protoheme [cytoplasm] + phosphate [cytoplasm]

173. L-phenylalanine diffusion extracellular to periplasm
   L-phenylalanine [extracellular] ⇌ L-phenylalanine [periplasm]

174. L-phenylalanine reversible transport via proton symport, periplasmatic
   H+ [periplasm] + L-phenylalanine [periplasm] ⇌ H+ [cytoplasm] + L-phenylalanine [cytoplasm]

175. Pimelate diffusion extracellular to periplasm
   Pimelate [extracellular] ⇌ Pimelate [periplasm]

176. pimelate transport via diffusion, reversible, periplasmatic
   Pimelate [periplasm] ⇌ Pimelate [cytoplasm]

177. Transport of Orthophosphate, periplasmatic
   H+ [periplasm] + phosphate [periplasm] ⇌ H+ [cytoplasm] + phosphate [cytoplasm]

178. hydrogenphosphate diffusion extracellular to periplasm
   phosphate [extracellular] ⇌ phosphate [periplasm]

179. (R)-Pantothenate diffusion extracellular to periplasm
   (R)-Pantothenate [extracellular] ⇌ (R)-Pantothenate [periplasm]

180. Pantothenate sodium symporter, periplasmatic
   Sodium [periplasm] + (R)-Pantothenate [periplasm] → Sodium [cytoplasm] + (R)-Pantothenate [cytoplasm]

181. Diphosphate export via proton symport, periplasmatic
   H+ [cytoplasm] + Diphosphate [cytoplasm] → H+ [periplasm] + Diphosphate [periplasm]

182. Diphosphate diffusion extracellular to periplasm
   Diphosphate [extracellular] ⇌ Diphosphate [periplasm]

183. L-proline diffusion extracellular to periplasm
   L-proline [extracellular] ⇌ L-proline [periplasm]

184. Transport of Proline via Pat4, periplasmatic
   L-proline [periplasm] ⇌ L-proline [cytoplasm]

185. L-proline transport via ABC system, periplasmatic
   ATP [cytoplasm] + H2O [cytoplasm] + L-proline [periplasm] → ADP [cytoplasm] + H+ [cytoplasm] + phosphate [cytoplasm] + L-proline [cytoplasm]

186. L proline transport in via proton symport, periplasmatic
   H+ [periplasm] + L-proline [periplasm] → H+ [cytoplasm] + L-proline [cytoplasm]

187. Na+/Proline-L Symporter, periplasmatic
   Sodium [periplasm] + L-proline [periplasm] → Sodium [cytoplasm] + L-proline [cytoplasm]

188. Putrescine diffusion extracellular to periplasm
   Putrescine [extracellular] ⇌ Putrescine [periplasm]

189. putrescine transport in via proton symport, periplasmatic
   H+ [periplasm] + Putrescine [periplasm] → H+ [cytoplasm] + Putrescine [cytoplasm]

190. Pyridoxine diffusion extracellular to periplasm
   Pyridoxine [extracellular] ⇌ Pyridoxine [periplasm]

191. Pyridoxine transport via ECF transporter, periplasmatic
   ATP [cytoplasm] + H2O [cytoplasm] + Pyridoxine [periplasm] → ADP [cytoplasm] + H+ [cytoplasm] + phosphate [cytoplasm] + Pyridoxine [cytoplasm]

192. pyruvate diffusion extracellular to periplasm
   Pyruvate [extracellular] ⇌ Pyruvate [periplasm]

193. Transport of Pyruvate Reversible via Proton Symport, periplasmatic
   H+ [periplasm] + Pyruvate [periplasm] ⇌ H+ [cytoplasm] + Pyruvate [cytoplasm]

194. Riboflavin diffusion extracellular to periplasm
   Riboflavin [extracellular] ⇌ Riboflavin [periplasm]

195. riboflavin transport in via proton symport reversible, periplasmatic
   H+ [periplasm] + Riboflavin [periplasm] ⇌ H+ [cytoplasm] + Riboflavin [cytoplasm]

196. L-serine diffusion extracellular to periplasm
   L-serine [extracellular] ⇌ L-serine [periplasm]

197. Major Facilitator (Mfs) Tcdb:2.A.18.8.1, periplasmatic
   H+ [periplasm] + L-serine [periplasm] → H+ [cytoplasm] + L-serine [cytoplasm]

198. Major Facilitator (Mfs) Tcdb:2.A.1.44.1, periplasmatic
   L-serine [periplasm] ⇌ L-serine [cytoplasm]

199. sulfate diffusion extracellular to periplasm
   sulfate [extracellular] ⇌ sulfate [periplasm]

200. sulfate transport in via proton symport, periplasmatic
   H+ [periplasm] + sulfate [periplasm] ⇌ H+ [cytoplasm] + sulfate [cytoplasm]

201. Spermidine diffusion extracellular to periplasm
   Spermidine [extracellular] ⇌ Spermidine [periplasm]

202. spermidine transport via ABC system, periplasmatic, EC 3.6.3.31
   ATP [cytoplasm] + H2O [cytoplasm] + Spermidine [periplasm] → ADP [cytoplasm] + H+ [cytoplasm] + phosphate [cytoplasm] + Spermidine [cytoplasm]

203. Succinate diffusion extracellular to periplasm
   Succinate [extracellular] ⇌ Succinate [periplasm]

204. succinate transport via proton symport, periplasmatic
   H+ [periplasm] + Succinate [periplasm] ⇌ H+ [cytoplasm] + Succinate [cytoplasm]

205. Taurine diffusion extracellular to periplasm
   Taurine [extracellular] ⇌ Taurine [periplasm]

206. Taurocholate diffusion extracellular to periplasm
   taurocholate [extracellular] ⇌ taurocholate [periplasm]

207. taurochenodeoxycholate diffusion extracellular to periplasm
   taurochenodeoxycholate [extracellular] ⇌ taurochenodeoxycholate [periplasm]

208. Taurodeoxycholic acid diffusion extracellular to periplasm
   Taurodeoxycholic acid [extracellular] ⇌ Taurodeoxycholic acid [periplasm]

209. Thiamin diffusion extracellular to periplasm
   Thiamin [extracellular] ⇌ Thiamin [periplasm]

210. Thiamine Transport in via Proton Antiport, periplasmatic
   H+ [cytoplasm] + Thiamin [periplasm] ⇌ H+ [periplasm] + Thiamin [cytoplasm]

211. Thymidine diffusion extracellular to periplasm
   Thymidine [extracellular] ⇌ Thymidine [periplasm]

212. Thymidine Transport in via Proton Symport Reversible, periplasmatic
   H+ [periplasm] + Thymidine [periplasm] ⇌ H+ [cytoplasm] + Thymidine [cytoplasm]

213. Urea diffusion extracellular to periplasm
   Urea [extracellular] ⇌ Urea [periplasm]

214. Urea Transport via Facilitate Diffusion, periplasmatic
   Urea [periplasm] ⇌ Urea [cytoplasm]

215. L-valine diffusion extracellular to periplasm
   L-valine [extracellular] ⇌ L-valine [periplasm]

216. L-valine reversible transport via proton symport, periplasmatic
   H+ [periplasm] + L-valine [periplasm] ⇌ H+ [cytoplasm] + L-valine [cytoplasm]